The Consensus Genome-Scale Metabolic Model of Yeast (hongzhonglu/digital_cell_course): genome-scale metabolic model of Saccharomyces cerevisiae S288C
File BY4741_Stressed_1784042160_C50_BY6.xml in the GitHub repository hongzhonglu/digital_cell_course.

The model has 2832 reactions, 2257 metabolites and 771 genes. Metabolites by compartment: cytoplasm 713, extracellular 277, endoplasmic reticulum membrane 230, mitochondrion 219, mitochondrial membrane 139, lipid particle 124, endoplasmic reticulum 98, cell envelope 94, vacuolar membrane 86, nucleus 74, Golgi 58, Golgi membrane 54, vacuole 49, peroxisome 42.

Subsystems (reactions, genes):
- Glycerophospholipid metabolism: 335, 20
- Exchange reaction: 273, 0
- Transport [c, e]: 195, 87
- SLIME reaction: 188, 0
- Glycerolipid metabolism: 145, 21
- Inositol phosphate metabolism: 142, 14
- Transport [c, m]: 113, 24
- Sphingoglycolipid metabolism: 80, 1
- Transport [erm, lp]: 78, 0
- Transport [c, erm]: 72, 3
- Purine metabolism: 56, 34
- Pyrimidine metabolism: 50, 24
- Transport [c, n]: 49, 0
- Transport [ce, erm]: 44, 0
- Transport [c, v]: 40, 14
- Transport [er, g]: 40, 0
- Transport [erm, vm]: 40, 0
- Transport [c, lp]: 34, 0
- Steroid biosynthesis: 31, 17
- Fatty acid ester pathway: 31, 24
- Transport [c, ce]: 30, 5
- Transport [erm, mm]: 30, 0
- Transport [c, er]: 28, 4
- Transport [c, p]: 26, 0
- Glycolysis / gluconeogenesis: 25, 40
- Glycine, serine and threonine metabolism: 25, 21
- Transport [erm, gm]: 24, 0
- tRNA metabolism: 23, 25
- Cysteine and methionine metabolism: 20, 21
- Valine, leucine and isoleucine metabolism: 20, 10
- Fatty acid biosynthesis: 19, 10
- Arginine and proline metabolism: 19, 11
- Phenylalanine, tyrosine and tryptophan biosynthesis: 18, 13
- Citrate cycle (TCA cycle): 18, 24
- Starch and sucrose metabolism: 16, 26
- Complex alcohol metabolism: 16, 13
- Transport [c, g]: 16, 4
- Glutathione metabolism: 15, 21
- Transport [c, mm]: 15, 1
- Biosynthesis of unsaturated fatty acids: 14, 4
- Pentose phosphate pathway: 13, 19
- Pyruvate metabolism: 13, 16
- Thiamine metabolism: 13, 8
- Transport [c, vm]: 13, 0
- Riboflavin metabolism: 12, 13
- Sulfur metabolism: 12, 11
- Alanine, aspartate and glutamate metabolism: 12, 14
- Porphyrin and chlorophyll metabolism: 12, 20
- Dipeptidases: 12, 3
- Histidine metabolism: 11, 8
- Tryptophan metabolism: 11, 11
- Nicotinate and nicotinamide metabolism: 11, 14
- Pantothenate and coa biosynthesis: 10, 10
- Fructose and mannose metabolism: 10, 10
- Folate biosynthesis: 9, 7
- Arginine biosynthesis: 9, 8
- Sphingolipid metabolism: 9, 4
- Terpenoid backbone biosynthesis: 9, 9
- Growth: 9, 0
- Lysine metabolism: 8, 13
- One carbon pool by folate: 8, 5
- N-glycan biosynthesis: 8, 18
- Oxidative phosphorylation: 8, 52
- Glyoxylate and dicarboxylate metabolism: 8, 4
- Vitamin b6 metabolism: 8, 5
- Transport [erm, n]: 8, 0
- Transport [vm, gm]: 8, 0
- Transport [vm, ce]: 8, 0
- Tyrosine metabolism: 7, 4
- Pentose and glucuronate interconversions: 7, 3
- Alternate carbon metabolism: 7, 4
- Butanoate metabolism: 6, 5
- Nitrogen metabolism: 6, 2
- Transport [c, gm]: 6, 0
- Transport [m, mm]: 6, 3
- Ubiquinone and other terpenoid-quinone biosynthesis: 5, 3
- Phenylalanine metabolism: 5, 8
- Galactose metabolism: 5, 2
- Transport [p, m]: 5, 0
- Phosphatidylinositol signaling system: 4, 1
- Beta-alanine metabolism: 4, 3
- Amino sugar and nucleotide sugar metabolism: 4, 6
- Transport [erm, er]: 4, 0
- C5-branched dibasic acid metabolism: 3, 2
- Fatty acid degradation: 2, 1
- Cellular response to anaerobic conditions: 2, 1
- Glycosylphosphatidylinositol (gpi)-anchor biosynthesis: 2, 3
- Superoxide metabolism: 2, 2
- Taurine and hypotaurine metabolism: 2, 0
- Biotin metabolism: 1, 0
- Propanoate metabolism: 1, 0
- Transport [m, v]: 1, 2

Biomass reaction biomass pseudoreaction: 55.3 ATP + 55.3 H2O + lipid + protein + carbohydrate + RNA + DNA + cofactor + ion => 55.3 ADP + biomass + 55.3 H+ + 55.3 phosphate